One subsystem of AGORA2 Escherichia coli PA10, a genome-scale metabolic model of Escherichia coli PA10, version 2.01: 11 reactions and 12 genes.

1. Acetyl Coenzyme A C-Acetyltransferase, EC 2.3.1.9
   2 Acetyl-CoA <-> Acetoacetyl-CoA + CoA  (cytosol)
   Genes: (ECPA10_RS26625 or ECPA10_RS17745) or (ECPA10_RS17745 or ECPA10_RS20885 or ECPA10_RS26625)

2. anthranilate synthase, EC 4.1.3.27
   chorismate + L-glutamine -> anthranilate + L-glutamate + H+ + Pyruvate  (cytosol)
   Genes: 1005494.3.1798_2_5.peg or 1005494.3.1799_1.peg

3. anthranilate phosphoribosyltransferase, EC 2.4.2.18
   anthranilate + 5-Phospho-alpha-D-ribose 1-diphosphate -> Diphosphate + N-(5-Phospho-D-ribosyl)anthranilate  (cytosol)
   Genes: 1005494.3.1798_2_5.peg

4. phosphoribosylanthranilate isomerase, EC 5.3.1.24
   N-(5-Phospho-D-ribosyl)anthranilate <-> 1-(2-Carboxyphenylamino)-1-deoxy-D-ribulose 5-phosphate  (cytosol)
   Genes: 1005494.3.1797_9_6.peg

5. indole-3-glycerol-phosphate synthase, EC 4.1.1.48
   1-(2-Carboxyphenylamino)-1-deoxy-D-ribulose 5-phosphate + H+ -> C-(3-Indolyl)-glycerol 3-phosphate + CO2 + H2O  (cytosol)
   Genes: 1005494.3.1797_9_6.peg

6. tryptophan synthase (indoleglycerol phosphate), EC 4.2.1.20
   C-(3-Indolyl)-glycerol 3-phosphate + L-serine -> Glyceraldehyde 3-phosphate + H2O + L-tryptophan  (cytosol)
   Genes: 1005494.3.1795_10.peg or 1005494.3.1796_11.peg

7. (1S,2R)-1-C-(indol-3-yl)glycerol 3-phosphate, EC 4.2.1.20
   C-(3-Indolyl)-glycerol 3-phosphate <-> Glyceraldehyde 3-phosphate + Indole  (cytosol)
   Genes: ECPA10_RS10200 and ECPA10_RS10195

8. tryptophan synthase (indole), EC 4.2.1.122, 4.2.1.20
   Indole + L-serine -> H2O + L-tryptophan  (cytosol)
   Genes: ECPA10_RS10195 and ECPA10_RS10200

9. Tryptophan 2-monooxygenase, EC 1.13.12.3
   O2 + L-tryptophan -> CO2 + H2O + Indole-3-acetamide  (cytosol)

10. Tryptophanase (L-tryptophan) irreversible
   H2O + L-tryptophan -> Indole + Ammonium + Pyruvate  (cytosol)

11. anthranilate synthase 2, EC 4.1.3.27
   chorismate + Ammonium -> anthranilate + H2O + H+ + Pyruvate  (cytosol)
   Genes: ECPA10_RS10210 and ECPA10_RS10215

Subsystem: Tryptophan metabolism